Lysine biosynthesis in Thermobacillus composti KWC4
Subsystem of KBase model GCF_000227705.2, a genome-scale metabolic model of Thermobacillus composti KWC4. It holds 9 reactions and 6 genes.
The model file names no subsystems; reactions are grouped by the subsystem or pathway that their identifiers have in BiGG, VMH, KEGG or MetaCyc, so a group may be only a fragment of its pathway.

1. N6-Acetyl-LL-2,6-diaminoheptanedioate amidohydrolase, EC 3.5.1.47
   H2O + N-acetyl-LL-2,6-diaminopimelate <-> Acetate + LL-2,6-Diaminopimelate  (cytosol)
   Genes: THECO_RS06010

2. LL-2,6-Diaminoheptanedioate 2-epimerase, EC 5.1.1.7
   LL-2,6-Diaminopimelate <-> meso-2,6-Diaminopimelate  (cytosol)
   Genes: THECO_RS10685

3. UDP-N-acetylmuramoyl-L-alanyl-D-glutamate:(L)-meso-2,6-diaminoheptanedioate gamma-ligase (ADP-forming), EC 6.3.2.13
   ATP + meso-2,6-Diaminopimelate + UDP-N-acetylmuramoyl-L-alanyl-D-glutamate -> ADP + Phosphate + H+ + UDP-N-acetylmuramoyl-L-alanyl-D-gamma-glutamyl-meso-2-6-diaminopimelate  (cytosol)
   Genes: THECO_RS11320

4. UDP-N-acetylmuramoyl-L-alanyl-D-glutamyl-meso-2,6-diaminoheptanedioate:D-alanyl-D-alanine ligase(ADP-forming), EC 6.3.2.10, 6.3.2.15
   ATP + Ala-Ala + UDP-N-acetylmuramoyl-L-alanyl-D-gamma-glutamyl-meso-2-6-diaminopimelate -> ADP + Phosphate + H+ + UDP-N-acetylmuramoyl-L-alanyl-D-glutamyl-6-carboxy-L-lysyl-D-alanyl- D-alanine  (cytosol)

5. meso-2,6-diaminoheptanedioate:NADP+ oxidoreductase (deaminating), EC 1.4.1.16
   H2O + NADP + meso-2,6-Diaminopimelate <-> NADPH + NH3 + H+ + L-2-Amino-6-oxopimelate  (cytosol)
   Genes: THECO_RS05285

6. rxn03012, EC 3.5.99.-
   L-2-Amino-6-oxopimelate <-> H2O + H+ + tetrahydrodipicolinate  (cytosol)

7. meso-2,6-diaminoheptanedioate carboxy-lyase (L-lysine-forming), EC 4.1.1.20
   H+ + meso-2,6-Diaminopimelate -> CO2 + L-Lysine  (cytosol)
   Genes: THECO_RS09325

8. LL-2,6-diaminoheptanedioate:2-oxoglutarate aminotransferase, EC 2.6.1.83
   2-Oxoglutarate + LL-2,6-Diaminopimelate -> H2O + L-Glutamate + H+ + tetrahydrodipicolinate  (cytosol)
   Genes: THECO_RS11185

9. 2,3,4,5-Tetrahydrodipicolinate:NADP+ oxidoreductase, EC 1.3.1.26
   NADPH + H+ + Dihydrodipicolinate -> NADP + tetrahydrodipicolinate  (cytosol)